One carbon pool by folate in Megasphaera elsdenii (metagenomic species pangenome msp_0501)
Subsystem of Gut microbiome atlas model msp_0501, a genome-scale metabolic model of Megasphaera elsdenii (metagenomic species pangenome msp_0501). It holds 16 reactions.
The model file names no subsystems; reactions are grouped by the subsystem or pathway that their identifiers have in BiGG, VMH, KEGG or MetaCyc, so a group may be only a fragment of its pathway.

- NADH + H+ + Dihydrofolate -> NAD + Tetrahydrofolate in the cytosol. 5,6,7,8-Tetrahydrofolate:NAD+ oxidoreductase (EC 1.5.1.3), no gene assigned.
- ATP + Formate + Tetrahydrofolate -> ADP + Phosphate + 10-Formyltetrahydrofolate in the cytosol. Formate:tetrahydrofolate ligase (ADP-forming) (EC 3.5.4.9, 6.3.4.3), no gene assigned.
- H2O + 5-10-Methenyltetrahydrofolate <-> H+ + 10-Formyltetrahydrofolate in the cytosol. 5,10-Methenyltetrahydrofolate 5-hydrolase(decyclizing) (EC 3.5.4.9, 6.3.4.3), no gene assigned.
- 10-Formyltetrahydrofolate + L-Methionyl-tRNA -> H+ + Tetrahydrofolate + N-Formylmethionyl-tRNA in the cytosol. 10-Formyltetrahydrofolate:L-methionyl-tRNA N-formyltransferase (EC 2.1.2.9), no gene assigned.
- 2 NADP + Tetrahydrofolate -> 2 NADPH + 2 H+ + Folate in the cytosol. dihydrofolate reductase (EC 1.5.1.3), no gene assigned.
- 2 NAD + Tetrahydrofolate <-> 2 NADH + 2 H+ + Folate in the cytosol. 5,6,7,8-Tetrahydrofolate:NAD+ oxidoreductase (EC 1.5.1.3), no gene assigned.
- NADPH + H+ + Dihydrofolate -> NADP + Tetrahydrofolate in the cytosol. 5,6,7,8-Tetrahydrofolate:NADP+ oxidoreductase (EC 1.5.1.3), no gene assigned.
- NADP + 5-10-Methylenetetrahydrofolate <-> NADPH + 5-10-Methenyltetrahydrofolate in the cytosol. 5,10-methylenetetrahydrofolate:NADP+ oxidoreductase (EC 1.5.1.5), no gene assigned.
- H2O + 5-10-Methenyltetrahydrofolate + GAR -> 2 H+ + Tetrahydrofolate + N-Formyl-GAR in the cytosol. rxn03005 (EC 2.1.2.2), no gene assigned.
- NADPH + H+ + 5-10-Methylenetetrahydrofolate -> NADP + 5-Methyltetrahydrofolate in the cytosol. 5-methyltetrahydrofolate:NADP+ oxidoreductase (EC 1.5.1.20, 1.7.99.5), no gene assigned.
- NAD + Dihydrofolate -> NADH + H+ + Folate in the cytosol. Dihydrofolate:NAD+ oxidoreductase (EC 1.5.1.3), no gene assigned.
- NADP + Dihydrofolate -> NADPH + H+ + Folate in the cytosol. Dihydrofolate:NADP+ oxidoreductase (EC 1.5.1.3), no gene assigned.
- ATP + 5-Formyltetrahydrofolate -> ADP + Phosphate + 5-10-Methenyltetrahydrofolate in the cytosol. 5-Formyltetrahydrofolate cyclo-ligase (ADP-forming) (EC 6.3.3.2), no gene assigned.
- 2 H+ + 5-Formiminotetrahydrofolate -> NH3 + 5-10-Methenyltetrahydrofolate in the cytosol. 5-Formiminotetrahydrofolate ammonia-lyase (cyclizing) (EC 4.3.1.4), no gene assigned.
- L-Glutamate + 5-Formyltetrahydrofolate -> H+ + Tetrahydrofolate + N-Formyl-L-glutamate in the cytosol. 5-Formyltetrahydrofolate:L-glutamate N-formiminotransferase (EC 2.1.2.5), no gene assigned.
- NADH + H+ + 5-10-Methylenetetrahydrofolate -> NAD + 5-Methyltetrahydrofolate in the cytosol. 5-methyltetrahydrofolate:NAD+ oxidoreductase (EC 1.5.1.20), no gene assigned.